One subsystem of Bordetella pertussis Tohama I SEED model (ModelSEED/ProjectNotebooks), a genome-scale metabolic model of Bordetella pertussis Tohama I: 4 reactions and 6 genes.

1. (R)-Malate:NAD+ oxidoreductase (decarboxylating), EC 1.1.1.83
   NAD + D-Malate => NADH + CO2 + Pyruvate  (cytosol)
   Genes: peg.2003

2. ATP:pyruvate O2-phosphotransferase, EC 2.7.1.40
   ATP + Pyruvate <=> ADP + Phosphoenolpyruvate  (cytosol)
   Genes: peg.2940

3. ATP:pyruvate,water phosphotransferase, EC 2.7.9.2
   H2O + ATP + Pyruvate => Phosphate + AMP + Phosphoenolpyruvate + H+  (cytosol)
   Genes: peg.1256

4. (S)-Malate:NADP+ oxidoreductase(oxaloacetate-decarboxylating), EC 1.1.1.38
   NADP + L-Malate => NADPH + CO2 + Pyruvate  (cytosol)
   Genes: peg.3050 or peg.927 or peg.977

Genes: peg.2003, peg.3050, peg.927, peg.977, peg.2940, peg.1256

Subsystem: Pyruvate metabolism I: anaplerotic reactions, PEP